blankName (SysBioChalmers/Yarrowia_Multifactor): Transport, mitochondrion
Organism: Yarrowia lipolytica CLIB122
157 reactions.

reaction | equation | compartment | EC | gene rule | PMID
ADP/ATP transporter | ADP [cytoplasm] + ATP [mitochondrion] => ATP [cytoplasm] + ADP [mitochondrion] | several | - | - | -
ADP/ATP transporter (reversible) | ATP [cytoplasm] + ADP [mitochondrion] => ADP [cytoplasm] + ATP [mitochondrion] | several | - | - | -
carnithine-acetylcarnithine carrier | O-acetylcarnitine [cytoplasm] + (R)-carnitine [mitochondrion] => (R)-carnitine [cytoplasm] + O-acetylcarnitine [mitochondrion] | several | - | - | -
coenzyme A transport | CoA [cytoplasm] => CoA [mitochondrion] | several | - | - | -
fadH2 transport | FADH2 [mitochondrion] => FADH2 [cytoplasm] | several | - | - | -
iron (II) transport | iron [cytoplasm] => iron [mitochondrion] | several | - | - | -
NAD transport | NAD [cytoplasm] => NAD [mitochondrion] | several | - | - | -
NAD transport | dAMP [mitochondrion] + NAD [cytoplasm] => NAD [mitochondrion] + dAMP [cytoplasm] | several | - | - | -
NAD transport | NAD [cytoplasm] + AMP [mitochondrion] => NAD [mitochondrion] + AMP [cytoplasm] | several | - | - | -
NAD transport | dGMP [mitochondrion] + NAD [cytoplasm] => NAD [mitochondrion] + dGMP [cytoplasm] | several | - | - | -
succinate transport | succinate [cytoplasm] + phosphate [mitochondrion] => phosphate [cytoplasm] + succinate [mitochondrion] | several | - | - | -
succinate-fumarate transport | fumarate [mitochondrion] + succinate [cytoplasm] => fumarate [cytoplasm] + succinate [mitochondrion] | several | - | - | -
thiamine diphosphate transport | TDP [cytoplasm] => TDP [mitochondrion] | several | - | - | -
asparagine transport | L-asparagine [cytoplasm] => L-asparagine [mitochondrion] | several | - | - | -
CO2 transport | CO2 [cytoplasm] => CO2 [mitochondrion] | several | - | - | -
CO2 transport (reversible) | CO2 [mitochondrion] => CO2 [cytoplasm] | several | - | - | -
formate transport | formate [mitochondrion] => formate [cytoplasm] | several | - | - | -
glycine transport | L-glycine [cytoplasm] => L-glycine [mitochondrion] | several | - | - | -
guanosine transport | guanosine [cytoplasm] => guanosine [mitochondrion] | several | - | - | -
L-histidine transport, mitochondrial | L-histidine [cytoplasm] => L-histidine [mitochondrion] | several | - | - | -
L-alanine transport | L-alanine [mitochondrion] => L-alanine [cytoplasm] | several | - | - | -
L-carnitine transport | (R)-carnitine [mitochondrion] => (R)-carnitine [cytoplasm] | several | - | - | -
L-isoleucine transport | L-isoleucine [mitochondrion] => L-isoleucine [cytoplasm] | several | - | - | -
lysine transport | L-lysine [cytoplasm] => L-lysine [mitochondrion] | several | - | - | -
methionine transport | L-methionine [mitochondrion] => L-methionine [cytoplasm] | several | - | - | -
NH3 transport | ammonium [cytoplasm] => ammonium [mitochondrion] | several | - | - | -
NH3 transport (reversible) | ammonium [mitochondrion] => ammonium [cytoplasm] | several | - | - | -
O-acetylcarnintine transport into mitochondria | O-acetylcarnitine [cytoplasm] => O-acetylcarnitine [mitochondrion] | several | - | - | -
O2 transport | oxygen [cytoplasm] => oxygen [mitochondrion] | several | - | - | -
O2 transport (reversible) | oxygen [mitochondrion] => oxygen [cytoplasm] | several | - | - | -
phenylalanine transport | L-phenylalanine [cytoplasm] => L-phenylalanine [mitochondrion] | several | - | - | -
pyrophosphate transport | diphosphate [cytoplasm] => diphosphate [mitochondrion] | several | - | - | -
pyrophosphate transport (reversible) | diphosphate [mitochondrion] => diphosphate [cytoplasm] | several | - | - | -
riboflavin transport | riboflavin [cytoplasm] => riboflavin [mitochondrion] | several | - | - | -
serine transport | L-serine [cytoplasm] => L-serine [mitochondrion] | several | - | - | -
threonine transport | L-threonine [cytoplasm] => L-threonine [mitochondrion] | several | - | - | -
tryptophan transport | L-tryptophan [cytoplasm] => L-tryptophan [mitochondrion] | several | - | - | -
tyrosine transport | L-tyrosine [cytoplasm] => L-tyrosine [mitochondrion] | several | - | - | -
water diffusion | H2O [cytoplasm] => H2O [mitochondrion] | several | - | - | -
water diffusion (reversible) | H2O [mitochondrion] => H2O [cytoplasm] | several | - | - | -
Leucine transport | L-leucine [mitochondrion] => L-leucine [cytoplasm] | several | - | - | -
2-oxoadipate and 2-oxoglutarate transport | (S)-malate [cytoplasm] + 2-oxoadipic acid [mitochondrion] => 2-oxoadipic acid [cytoplasm] + (S)-malate [mitochondrion] | several | - | - | -
2-oxoadipate and 2-oxoglutarate transport (reversible) | 2-oxoadipic acid [cytoplasm] + (S)-malate [mitochondrion] => (S)-malate [cytoplasm] + 2-oxoadipic acid [mitochondrion] | several | - | - | -
citrate transport (reversible) | citrate [mitochondrion] + (S)-malate [cytoplasm] => citrate [cytoplasm] + (S)-malate [mitochondrion] | several | - | - | -
AKG transporter, mitochonrial (reversible) | 2-oxoglutarate [mitochondrion] + citrate [cytoplasm] => citrate [mitochondrion] + 2-oxoglutarate [cytoplasm] | several | - | - | -
AKG transporter, mitochonrial | citrate [mitochondrion] + 2-oxoglutarate [cytoplasm] => 2-oxoglutarate [mitochondrion] + citrate [cytoplasm] | several | - | - | -
oxoglutarate/malate exchange | 2-oxoglutarate [mitochondrion] + (S)-malate [cytoplasm] => 2-oxoglutarate [cytoplasm] + (S)-malate [mitochondrion] | several | - | - | -
citrate transport | citrate [cytoplasm] + (S)-malate [mitochondrion] => citrate [mitochondrion] + (S)-malate [cytoplasm] | several | - | - | -
citrate transport (reversible) | phosphoenolpyruvate [cytoplasm] + citrate [mitochondrion] => citrate [cytoplasm] + phosphoenolpyruvate [mitochondrion] | several | - | - | -
citrate transport | citrate [cytoplasm] + phosphoenolpyruvate [mitochondrion] => phosphoenolpyruvate [cytoplasm] + citrate [mitochondrion] | several | - | - | -
citrate transport (reversible) | citrate [mitochondrion] + isocitrate [cytoplasm] => isocitrate [mitochondrion] + citrate [cytoplasm] | several | - | - | -
citrate transport | isocitrate [mitochondrion] + citrate [cytoplasm] => citrate [mitochondrion] + isocitrate [cytoplasm] | several | - | - | -
malate transport | (S)-malate [cytoplasm] + phosphate [mitochondrion] => phosphate [cytoplasm] + (S)-malate [mitochondrion] | several | - | - | -
3-hexaprenyl-4,5-dihydroxybenzoate transport | 3-hexaprenyl-4,5-dihydroxybenzoic acid [cytoplasm] => 3-hexaprenyl-4,5-dihydroxybenzoic acid [mitochondrion] | several | - | - | -
3-hexaprenyl-4,5-dihydroxybenzoate transport (reversible) | 3-hexaprenyl-4,5-dihydroxybenzoic acid [mitochondrion] => 3-hexaprenyl-4,5-dihydroxybenzoic acid [cytoplasm] | several | - | - | -
aspartate transport | H+_p+1 [cytoplasm] + L-aspartate [cytoplasm] => H+_p+1 [mitochondrion] + L-aspartate [mitochondrion] | several | - | - | -
aspartate transport (reversible) | H+_p+1 [mitochondrion] + L-aspartate [mitochondrion] => H+_p+1 [cytoplasm] + L-aspartate [cytoplasm] | several | - | - | -
CTP transport | H+_p+1 [cytoplasm] + CMP [mitochondrion] + CTP [cytoplasm] => CTP [mitochondrion] + H+_p+1 [mitochondrion] + CMP [cytoplasm] | several | - | - | -
CTP/CMP antiport | 2 H+_p+1 [cytoplasm] + CMP [mitochondrion] + CTP [cytoplasm] => CTP [mitochondrion] + 2 H+_p+1 [mitochondrion] + CMP [cytoplasm] | several | - | - | -
D-lactate transport | (R)-lactate [cytoplasm] + H+_p+1 [cytoplasm] => H+_p+1 [mitochondrion] + (R)-lactate [mitochondrion] | several | - | - | -
D-lactate/pyruvate antiport (reversible) | pyruvate [cytoplasm] + (R)-lactate [mitochondrion] => (R)-lactate [cytoplasm] + pyruvate [mitochondrion] | several | - | - | -
D-lactate/pyruvate antiport | (R)-lactate [cytoplasm] + pyruvate [mitochondrion] => pyruvate [cytoplasm] + (R)-lactate [mitochondrion] | several | - | - | -
pyruvate transport | H+_p+1 [cytoplasm] + pyruvate [cytoplasm] => H+_p+1 [mitochondrion] + pyruvate [mitochondrion] | several | - | - | -
GTP/GDP translocase | H+_p+1 [cytoplasm] + GDP [mitochondrion] + GTP [cytoplasm] => GTP [mitochondrion] + GDP [cytoplasm] + H+_p+1 [mitochondrion] | several | - | - | -
L-glutamate transport | H+_p+1 [cytoplasm] + L-glutamate [cytoplasm] => H+_p+1 [mitochondrion] + L-glutamate [mitochondrion] | several | - | - | -
ornithine transport | H+_p+1 [cytoplasm] + ornithine [mitochondrion] => H+_p+1 [mitochondrion] + ornithine [cytoplasm] | several | - | - | -
oxaloacetate transport | H+_p+1 [cytoplasm] + oxaloacetate [cytoplasm] => H+_p+1 [mitochondrion] + oxaloacetate [mitochondrion] | several | - | - | -
phosphate transport | H+_p+1 [cytoplasm] + phosphate [cytoplasm] => H+_p+1 [mitochondrion] + phosphate [mitochondrion] | several | - | - | -
UTP transport | H+_p+1 [cytoplasm] + UMP [mitochondrion] + UTP [cytoplasm] + FMN [mitochondrion] => UTP [mitochondrion] + UMP [cytoplasm] + H+_p+1 [mitochondrion] + FMN [cytoplasm] | several | - | - | -
UTP/UMP antiport | 2 H+_p+1 [cytoplasm] + UMP [mitochondrion] + UTP [cytoplasm] => UTP [mitochondrion] + UMP [cytoplasm] + 2 H+_p+1 [mitochondrion] | several | - | - | -
arginine transport | H+_p+1 [cytoplasm] + L-arginine [cytoplasm] => H+_p+1 [mitochondrion] + L-arginine [mitochondrion] | several | - | - | -
proton leak | H+_p+1 [cytoplasm] => H+_p+1 [mitochondrion] | several | - | - | -
aspartate-glutamate transporter | L-aspartate [mitochondrion] + L-glutamate [cytoplasm] => L-aspartate [cytoplasm] + L-glutamate [mitochondrion] | several | - | - | -
isopentenyl diphosphate transport | isopentenyl diphosphate [cytoplasm] => isopentenyl diphosphate [mitochondrion] | several | - | - | -
isopentenyl diphosphate transport (reversible) | isopentenyl diphosphate [mitochondrion] => isopentenyl diphosphate [cytoplasm] | several | - | - | -
L-lactate transport | (S)-lactate [cytoplasm] => (S)-lactate [mitochondrion] | several | - | - | -
L-lactate transport (reversible) | (S)-lactate [mitochondrion] => (S)-lactate [cytoplasm] | several | - | - | -
pentaprenyl diphosphate transport | pentaprenyl diphosphate [cytoplasm] => pentaprenyl diphosphate [mitochondrion] | several | - | - | -
pentaprenyl diphosphate transport (reversible) | pentaprenyl diphosphate [mitochondrion] => pentaprenyl diphosphate [cytoplasm] | several | - | - | -
S-adenosyl-L-methionine transport | S-adenosyl-L-methionine [cytoplasm] => S-adenosyl-L-methionine [mitochondrion] | several | - | - | -
S-adenosyl-L-methionine transport (reversible) | S-adenosyl-L-methionine [mitochondrion] => S-adenosyl-L-methionine [cytoplasm] | several | - | - | -
2-dehydro-3-deoxy-D-arabino-heptonate7-phohsphate transport | 7-phospho-2-dehydro-3-deoxy-D-arabino-heptonic acid [cytoplasm] => 7-phospho-2-dehydro-3-deoxy-D-arabino-heptonic acid [mitochondrion] | several | - | - | -
2-dehydro-3-deoxy-D-arabino-heptonate7-phohsphate transport (reversible) | 7-phospho-2-dehydro-3-deoxy-D-arabino-heptonic acid [mitochondrion] => 7-phospho-2-dehydro-3-deoxy-D-arabino-heptonic acid [cytoplasm] | several | - | - | -
2-dehydropantoate transport | 2-dehydropantoate [cytoplasm] => 2-dehydropantoate [mitochondrion] | several | - | - | -
2-dehydropantoate transport (reversible) | 2-dehydropantoate [mitochondrion] => 2-dehydropantoate [cytoplasm] | several | - | - | -
2-isopropylmalate transport | 2-isopropylmalate [cytoplasm] => 2-isopropylmalate [mitochondrion] | several | - | - | -
2-isopropylmalate transport (reversible) | 2-isopropylmalate [mitochondrion] => 2-isopropylmalate [cytoplasm] | several | - | - | -
2-oxobutanoate transporter | 2-oxobutanoate [cytoplasm] => 2-oxobutanoate [mitochondrion] | several | - | - | -
2-oxobutanoate transporter (reversible) | 2-oxobutanoate [mitochondrion] => 2-oxobutanoate [cytoplasm] | several | - | - | -
3-carboxy-4-methyl-2-oxopentanoate transport | (2S)-2-isopropyl-3-oxosuccinate [cytoplasm] => (2S)-2-isopropyl-3-oxosuccinate [mitochondrion] | several | - | - | -
3-carboxy-4-methyl-2-oxopentanoate transport (reversible) | (2S)-2-isopropyl-3-oxosuccinate [mitochondrion] => (2S)-2-isopropyl-3-oxosuccinate [cytoplasm] | several | - | - | -
3-methyl-2-oxopentanoate transport | (S)-3-methyl-2-oxopentanoate [cytoplasm] => (S)-3-methyl-2-oxopentanoate [mitochondrion] | several | - | - | -
3-methyl-2-oxopentanoate transport (reversible) | (S)-3-methyl-2-oxopentanoate [mitochondrion] => (S)-3-methyl-2-oxopentanoate [cytoplasm] | several | - | - | -
3-octaprenyl-4-hydroxybenzoate transport | 3-hexaprenyl-4-hydroxybenzoic acid [cytoplasm] => 3-hexaprenyl-4-hydroxybenzoic acid [mitochondrion] | several | - | - | -
3-octaprenyl-4-hydroxybenzoate transport (reversible) | 3-hexaprenyl-4-hydroxybenzoic acid [mitochondrion] => 3-hexaprenyl-4-hydroxybenzoic acid [cytoplasm] | several | - | - | -
4-aminobenzoate transport | 4-aminobenzoate [cytoplasm] => 4-aminobenzoate [mitochondrion] | several | - | - | -
4-aminobenzoate transport (reversible) | 4-aminobenzoate [mitochondrion] => 4-aminobenzoate [cytoplasm] | several | - | - | -
4-aminobutanal transport | 4-aminobutanal [cytoplasm] => 4-aminobutanal [mitochondrion] | several | - | - | -
4-aminobutanal transport (reversible) | 4-aminobutanal [mitochondrion] => 4-aminobutanal [cytoplasm] | several | - | - | -
4-aminobutyrate transport | gamma-aminobutyrate [cytoplasm] => gamma-aminobutyrate [mitochondrion] | several | - | - | -
4-aminobutyrate transport (reversible) | gamma-aminobutyrate [mitochondrion] => gamma-aminobutyrate [cytoplasm] | several | - | - | -
4-hydroxy-2-oxoglutarate transport | 4-hydroxy-2-oxoglutarate [cytoplasm] => 4-hydroxy-2-oxoglutarate [mitochondrion] | several | - | - | -
4-hydroxy-2-oxoglutarate transport (reversible) | 4-hydroxy-2-oxoglutarate [mitochondrion] => 4-hydroxy-2-oxoglutarate [cytoplasm] | several | - | - | -
4-hydroxybenzoate transport | 4-hydroxybenzoate [cytoplasm] => 4-hydroxybenzoate [mitochondrion] | several | - | - | -
4-hydroxybenzoate transport (reversible) | 4-hydroxybenzoate [mitochondrion] => 4-hydroxybenzoate [cytoplasm] | several | - | - | -
5-aminolevulinate transport | 5-aminolevulinate [cytoplasm] => 5-aminolevulinate [mitochondrion] | several | - | - | -
5-aminolevulinate transport (reversible) | 5-aminolevulinate [mitochondrion] => 5-aminolevulinate [cytoplasm] | several | - | - | -
acetaldehyde transport | acetaldehyde [mitochondrion] => acetaldehyde [cytoplasm] | several | - | - | -
acetaldehyde transport (reversible) | acetaldehyde [cytoplasm] => acetaldehyde [mitochondrion] | several | - | - | -
adenine transport | adenine [cytoplasm] => adenine [mitochondrion] | several | - | - | -
adenine transport (reversible) | adenine [mitochondrion] => adenine [cytoplasm] | several | - | - | -
adenosine 3',5'-bisphosphate transport | adenosine 3',5'-bismonophosphate [cytoplasm] => adenosine 3',5'-bismonophosphate [mitochondrion] | several | - | - | -
adenosine 3',5'-bisphosphate transport (reversible) | adenosine 3',5'-bismonophosphate [mitochondrion] => adenosine 3',5'-bismonophosphate [cytoplasm] | several | - | - | -
D-erythrose 4-phosphate transport | D-erythrose 4-phosphate [cytoplasm] => D-erythrose 4-phosphate [mitochondrion] | several | - | - | -
D-erythrose 4-phosphate transport (reversible) | D-erythrose 4-phosphate [mitochondrion] => D-erythrose 4-phosphate [cytoplasm] | several | - | - | -
dhnpt transport | 7,8-dihydroneopterin [cytoplasm] => 7,8-dihydroneopterin [mitochondrion] | several | - | - | -
dhnpt transport (reversible) | 7,8-dihydroneopterin [mitochondrion] => 7,8-dihydroneopterin [cytoplasm] | several | - | - | -
dihydrofolate transport | dihydrofolic acid [cytoplasm] => dihydrofolic acid [mitochondrion] | several | - | - | -
dihydrofolate transport (reversible) | dihydrofolic acid [mitochondrion] => dihydrofolic acid [cytoplasm] | several | - | - | -
dihydropteroate transport | 7,8-dihydropteroate [cytoplasm] => 7,8-dihydropteroate [mitochondrion] | several | - | - | -
dihydropteroate transport (reversible) | 7,8-dihydropteroate [mitochondrion] => 7,8-dihydropteroate [cytoplasm] | several | - | - | -
dihydroxyacetone phosphate transport | dihydroxyacetone phosphate [mitochondrion] => dihydroxyacetone phosphate [cytoplasm] | several | - | - | -
dihydroxyacetone phosphate transport (reversible) | dihydroxyacetone phosphate [cytoplasm] => dihydroxyacetone phosphate [mitochondrion] | several | - | - | -
ethanol transport, mitochondrial | ethanol [cytoplasm] => ethanol [mitochondrion] | several | - | - | -
ethanol transport, mitochondrial (reversible) | ethanol [mitochondrion] => ethanol [cytoplasm] | several | - | - | -
farnesyl diphosphate transport | farnesyl diphosphate [cytoplasm] => farnesyl diphosphate [mitochondrion] | several | - | - | -
farnesyl diphosphate transport (reversible) | farnesyl diphosphate [mitochondrion] => farnesyl diphosphate [cytoplasm] | several | - | - | -
glycerol-3-phosphate shuttle | glycerol 3-phosphate [cytoplasm] => glycerol 3-phosphate [mitochondrion] | several | - | - | -
glycerol-3-phosphate shuttle (reversible) | glycerol 3-phosphate [mitochondrion] => glycerol 3-phosphate [cytoplasm] | several | - | - | -
glycoaldehyde transport | glycolaldehyde [cytoplasm] => glycolaldehyde [mitochondrion] | several | - | - | -
glycoaldehyde transport (reversible) | glycolaldehyde [mitochondrion] => glycolaldehyde [cytoplasm] | several | - | - | -
guanine transport | guanine [cytoplasm] => guanine [mitochondrion] | several | - | - | -
guanine transport (reversible) | guanine [mitochondrion] => guanine [cytoplasm] | several | - | - | -
hydroxymethylglutaryl-CoA transport | 3-hydroxy-3-methylglutaryl-CoA [cytoplasm] => 3-hydroxy-3-methylglutaryl-CoA [mitochondrion] | several | - | - | -
hydroxymethylglutaryl-CoA transport (reversible) | 3-hydroxy-3-methylglutaryl-CoA [mitochondrion] => 3-hydroxy-3-methylglutaryl-CoA [cytoplasm] | several | - | - | -
indole-3-acetate transport | indole-3-acetate [cytoplasm] => indole-3-acetate [mitochondrion] | several | - | - | -
indole-3-acetate transport (reversible) | indole-3-acetate [mitochondrion] => indole-3-acetate [cytoplasm] | several | - | - | -
isoamyl alcohol transport | isoamylol [cytoplasm] => isoamylol [mitochondrion] | several | - | - | -
isoamyl alcohol transport (reversible) | isoamylol [mitochondrion] => isoamylol [cytoplasm] | several | - | - | -
L-erythro-4-hydroxyglutamate transport | erythro-4-hydroxy-L-glutamic acid [cytoplasm] => erythro-4-hydroxy-L-glutamic acid [mitochondrion] | several | - | - | -
L-erythro-4-hydroxyglutamate transport (reversible) | erythro-4-hydroxy-L-glutamic acid [mitochondrion] => erythro-4-hydroxy-L-glutamic acid [cytoplasm] | several | - | - | -
L-proline transport | L-proline [cytoplasm] => L-proline [mitochondrion] | several | - | - | -
L-proline transport (reversible) | L-proline [mitochondrion] => L-proline [cytoplasm] | several | - | - | -
panthetheine 4'-phosphate transport | pantetheine 4'-phosphate [cytoplasm] => pantetheine 4'-phosphate [mitochondrion] | several | - | - | -
panthetheine 4'-phosphate transport (reversible) | pantetheine 4'-phosphate [mitochondrion] => pantetheine 4'-phosphate [cytoplasm] | several | - | - | -
protoporphyrinogen IX transport | protoporphyrinogen [cytoplasm] => protoporphyrinogen [mitochondrion] | several | - | - | -
protoporphyrinogen IX transport (reversible) | protoporphyrinogen [mitochondrion] => protoporphyrinogen [cytoplasm] | several | - | - | -
PRPP transport | PRPP [cytoplasm] => PRPP [mitochondrion] | several | - | - | -
PRPP transport (reversible) | PRPP [mitochondrion] => PRPP [cytoplasm] | several | - | - | -
quinolinate transport | quinolinate [cytoplasm] => quinolinate [mitochondrion] | several | - | - | -
quinolinate transport (reversible) | quinolinate [mitochondrion] => quinolinate [cytoplasm] | several | - | - | -
S-adenosyl-L-homocysteine transport | S-adenosyl-L-homocysteine [cytoplasm] => S-adenosyl-L-homocysteine [mitochondrion] | several | - | - | -
S-adenosyl-L-homocysteine transport (reversible) | S-adenosyl-L-homocysteine [mitochondrion] => S-adenosyl-L-homocysteine [cytoplasm] | several | - | - | -
valine transport | L-valine [cytoplasm] => L-valine [mitochondrion] | several | - | - | -
valine transport (reversible) | L-valine [mitochondrion] => L-valine [cytoplasm] | several | - | - | -
heme a transport | heme a [mitochondrion] => heme a [cytoplasm] | several | - | - | -
heme a transport (reversible) | heme a [cytoplasm] => heme a [mitochondrion] | several | - | - | -